One subsystem of 488.146 (emmamglass/reconstructor), a genome-scale metabolic model of Neisseria mucosa: 6 reactions and 8 genes.
The model file names no subsystems; reactions are grouped by the subsystem or pathway that their identifiers have in BiGG, VMH, KEGG or MetaCyc, so a group may be only a fragment of its pathway.
The model names genes by KEGG entries, such as nel:NELON_08170. These are probably homologs, not this organism's own genes.

reaction | equation | compartment | EC | gene rule | PMID
3,4-Dihydroxyphenylglycolaldehyde Reductase | 3,4-Dihydroxymandelaldehyde + NADH + H+ <=> 3,4-Dihydroxyphenylethyleneglycol + NAD | cytosol | 1.1.1.1 | nel:NELON_08170 or ret:RHE_PF00203 or std:SPPN_10495 or nfv:FAH67_08100 or nfv:FAH67_06175 | -
3,4-Dihydroxy-L-Phenylalanine:Oxygen 4,5-Oxidoreductase (Recyclizing) | L-Dopa + O2 => 4-(L-Alanin-3-yl)-2-hydroxy-cis,cis-muconate 6-semialdehyde + H+ | cytosol | 1.13.11.-, 1.13.11.29 | hpit:NCTC13334_01707 | -
rxn02883 | 2-Oxohept-3-enedioate + H2O <=> 2,4-Dihydroxyhept-2-enedioate | cytosol | 4.2.1.- | bpt:Bpet2634 | -
2,4-dihydroxyhept-2-enedioate hydro-lyase | 2-Hydroxyhepta-2,4-dienedioate + H2O <=> 2,4-Dihydroxyhept-2-enedioate | cytosol | 4.2.1.- | bpt:Bpet2634 | -
3-Hydroxyphenylacetate,NADH:oxygen oxidoreductase (3-hydroxylating) | 3-Hydroxyphenylacetate + NADH + O2 + H+ => Homoprotocatechuate + H2O + NAD | cytosol | 1.14.13.3, 1.14.14.9 | nsf:FAH66_10430 | -
4-hydroxyphenylacetate,NADH:oxygen oxidoreductase (3-hydroxylating) | 4-Hydroxyphenylacetate + NADH + O2 + H+ => Homoprotocatechuate + H2O + NAD | cytosol | 1.14.13.3, 1.14.14.9 | nsf:FAH66_10430 | -

Subsystem: Tyrosine metabolism